One subsystem of RBA model of The Consensus Genome-Scale Metabolic Model of Yeast (SchubertP/DeleteriousGenes), a genome-scale metabolic model of Saccharomyces cerevisiae S288C: 30 reactions.

reaction | equation | compartment | EC | gene rule | PMID
phosphatidate (1-16:0, 2-16:1) transport, ER membrane-mitochondrial membrane | phosphatidate (1-16:0, 2-16:1) [endoplasmic reticulum membrane] <=> phosphatidate (1-16:0, 2-16:1) [mitochondrial membrane] | several | - | - | -
phosphatidate (1-16:0, 2-18:1) transport, ER membrane-mitochondrial membrane | phosphatidate (1-16:0, 2-18:1) [endoplasmic reticulum membrane] <=> phosphatidate (1-16:0, 2-18:1) [mitochondrial membrane] | several | - | - | -
phosphatidate (1-16:1, 2-16:1) transport, ER membrane-mitochondrial membrane | phosphatidate (1-16:1, 2-16:1) [endoplasmic reticulum membrane] <=> phosphatidate (1-16:1, 2-16:1) [mitochondrial membrane] | several | - | - | -
phosphatidate (1-16:1, 2-18:1) transport, ER membrane-mitochondrial membrane | phosphatidate (1-16:1, 2-18:1) [endoplasmic reticulum membrane] <=> phosphatidate (1-16:1, 2-18:1) [mitochondrial membrane] | several | - | - | -
phosphatidate (1-18:0, 2-16:1) transport, ER membrane-mitochondrial membrane | phosphatidate (1-18:0, 2-16:1) [endoplasmic reticulum membrane] <=> phosphatidate (1-18:0, 2-16:1) [mitochondrial membrane] | several | - | - | -
phosphatidate (1-18:1, 2-16:1) transport, ER membrane-mitochondrial membrane | phosphatidate (1-18:1, 2-16:1) [endoplasmic reticulum membrane] <=> phosphatidate (1-18:1, 2-16:1) [mitochondrial membrane] | several | - | - | -
phosphatidylcholine (1-16:0, 2-16:1) transport, ER membrane-mitochondrial membrane | phosphatidylcholine (1-16:0, 2-16:1) [endoplasmic reticulum membrane] <=> phosphatidylcholine (1-16:0, 2-16:1) [mitochondrial membrane] | several | - | - | -
phosphatidylcholine (1-16:0, 2-18:1) transport, ER membrane-mitochondrial membrane | phosphatidylcholine (1-16:0, 2-18:1) [endoplasmic reticulum membrane] <=> phosphatidylcholine (1-16:0, 2-18:1) [mitochondrial membrane] | several | - | - | -
phosphatidylcholine (1-16:1, 2-16:1) transport, ER membrane-mitochondrial membrane | phosphatidylcholine (1-16:1, 2-16:1) [endoplasmic reticulum membrane] <=> phosphatidylcholine (1-16:1, 2-16:1) [mitochondrial membrane] | several | - | - | -
phosphatidylcholine (1-16:1, 2-18:1) transport, ER membrane-mitochondrial membrane | phosphatidylcholine (1-16:1, 2-18:1) [endoplasmic reticulum membrane] <=> phosphatidylcholine (1-16:1, 2-18:1) [mitochondrial membrane] | several | - | - | -
phosphatidylcholine (1-18:0, 2-16:1) transport, ER membrane-mitochondrial membrane | phosphatidylcholine (1-18:0, 2-16:1) [endoplasmic reticulum membrane] <=> phosphatidylcholine (1-18:0, 2-16:1) [mitochondrial membrane] | several | - | - | -
phosphatidylcholine (1-18:0, 2-18:1) transport, ER membrane-mitochondrial membrane | phosphatidylcholine (1-18:0, 2-18:1) [endoplasmic reticulum membrane] <=> phosphatidylcholine (1-18:0, 2-18:1) [mitochondrial membrane] | several | - | - | -
phosphatidylcholine (1-18:1, 2-16:1) transport, ER membrane-mitochondrial membrane | phosphatidylcholine (1-18:1, 2-16:1) [endoplasmic reticulum membrane] <=> phosphatidylcholine (1-18:1, 2-16:1) [mitochondrial membrane] | several | - | - | -
phosphatidylcholine (1-18:1, 2-18:1) transport, ER membrane-mitochondrial membrane | phosphatidylcholine (1-18:1, 2-18:1) [endoplasmic reticulum membrane] <=> phosphatidylcholine (1-18:1, 2-18:1) [mitochondrial membrane] | several | - | - | -
phosphatidylethanolamine (1-16:0, 2-16:1) transport, mitochondrial membrane-ER membrane | phosphatidylethanolamine (1-16:0, 2-16:1) [mitochondrial membrane] <=> phosphatidylethanolamine (1-16:0, 2-16:1) [endoplasmic reticulum membrane] | several | - | - | -
phosphatidylethanolamine (1-16:0, 2-18:1) transport, mitochondrial membrane-ER membrane | phosphatidylethanolamine (1-16:0, 2-18:1) [mitochondrial membrane] <=> phosphatidylethanolamine (1-16:0, 2-18:1) [endoplasmic reticulum membrane] | several | - | - | -
phosphatidylethanolamine (1-16:1, 2-16:1) transport, mitochondrial membrane-ER membrane | phosphatidylethanolamine (1-16:1, 2-16:1) [mitochondrial membrane] <=> phosphatidylethanolamine (1-16:1, 2-16:1) [endoplasmic reticulum membrane] | several | - | - | -
phosphatidylethanolamine (1-16:1, 2-18:1) transport, mitochondrial membrane-ER membrane | phosphatidylethanolamine (1-16:1, 2-18:1) [mitochondrial membrane] <=> phosphatidylethanolamine (1-16:1, 2-18:1) [endoplasmic reticulum membrane] | several | - | - | -
phosphatidylethanolamine (1-18:0, 2-16:1) transport, mitochondrial membrane-ER membrane | phosphatidylethanolamine (1-18:0, 2-16:1) [mitochondrial membrane] <=> phosphatidylethanolamine (1-18:0, 2-16:1) [endoplasmic reticulum membrane] | several | - | - | -
phosphatidylethanolamine (1-18:0, 2-18:1) transport, mitochondrial membrane-ER membrane | phosphatidylethanolamine (1-18:0, 2-18:1) [mitochondrial membrane] <=> phosphatidylethanolamine (1-18:0, 2-18:1) [endoplasmic reticulum membrane] | several | - | - | -
phosphatidylethanolamine (1-18:1, 2-16:1) transport, mitochondrial membrane-ER membrane | phosphatidylethanolamine (1-18:1, 2-16:1) [mitochondrial membrane] <=> phosphatidylethanolamine (1-18:1, 2-16:1) [endoplasmic reticulum membrane] | several | - | - | -
phosphatidylethanolamine (1-18:1, 2-18:1) transport, mitochondrial membrane-ER membrane | phosphatidylethanolamine (1-18:1, 2-18:1) [mitochondrial membrane] <=> phosphatidylethanolamine (1-18:1, 2-18:1) [endoplasmic reticulum membrane] | several | - | - | -
phosphatidyl-L-serine (1-16:0, 2-16:1) transport, ER membrane-mitochondrial membrane | phosphatidyl-L-serine (1-16:0, 2-16:1) [endoplasmic reticulum membrane] <=> phosphatidyl-L-serine (1-16:0, 2-16:1) [mitochondrial membrane] | several | - | - | -
phosphatidyl-L-serine (1-16:0, 2-18:1) transport, ER membrane-mitochondrial membrane | phosphatidyl-L-serine (1-16:0, 2-18:1) [endoplasmic reticulum membrane] <=> phosphatidyl-L-serine (1-16:0, 2-18:1) [mitochondrial membrane] | several | - | - | -
phosphatidyl-L-serine (1-16:1, 2-16:1) transport, ER membrane-mitochondrial membrane | phosphatidyl-L-serine (1-16:1, 2-16:1) [endoplasmic reticulum membrane] <=> phosphatidyl-L-serine (1-16:1, 2-16:1) [mitochondrial membrane] | several | - | - | -
phosphatidyl-L-serine (1-16:1, 2-18:1) transport, ER membrane-mitochondrial membrane | phosphatidyl-L-serine (1-16:1, 2-18:1) [endoplasmic reticulum membrane] <=> phosphatidyl-L-serine (1-16:1, 2-18:1) [mitochondrial membrane] | several | - | - | -
phosphatidyl-L-serine (1-18:0, 2-16:1) transport, ER membrane-mitochondrial membrane | phosphatidyl-L-serine (1-18:0, 2-16:1) [endoplasmic reticulum membrane] <=> phosphatidyl-L-serine (1-18:0, 2-16:1) [mitochondrial membrane] | several | - | - | -
phosphatidyl-L-serine (1-18:0, 2-18:1) transport, ER membrane-mitochondrial membrane | phosphatidyl-L-serine (1-18:0, 2-18:1) [endoplasmic reticulum membrane] <=> phosphatidyl-L-serine (1-18:0, 2-18:1) [mitochondrial membrane] | several | - | - | -
phosphatidyl-L-serine (1-18:1, 2-16:1) transport, ER membrane-mitochondrial membrane | phosphatidyl-L-serine (1-18:1, 2-16:1) [endoplasmic reticulum membrane] <=> phosphatidyl-L-serine (1-18:1, 2-16:1) [mitochondrial membrane] | several | - | - | -
phosphatidyl-L-serine (1-18:1, 2-18:1) transport, ER membrane-mitochondrial membrane | phosphatidyl-L-serine (1-18:1, 2-18:1) [endoplasmic reticulum membrane] <=> phosphatidyl-L-serine (1-18:1, 2-18:1) [mitochondrial membrane] | several | - | - | -

Subsystem: Transport [erm, mm]